Pathway: Microbial metabolism in diverse environments - Encephalitozoon cuniculi
KEGG pathway ecu01120
Organism: Encephalitozoon cuniculi (Eukaryotes > Fungi > Fungi incertae sedis > Microsporidia)
The steps and any description are KEGG's general ones. This genome's genes are matched to them by orthology.
Class: Pathway map

Pentose phosphate pathway, oxidative phase, glucose-6P => ribulose-5P (module M00006, complete in this genome)
1. beta-D-Glucose 6-phosphate <=> D-Glucono-1,5-lactone 6-phosphate. beta-D-Glucose 6-phosphate + NADP+ <=> D-Glucono-1,5-lactone 6-phosphate + NADPH + H+ (R02736, EC 1.1.1.363, 1.1.1.49). Catalysed by glucose-6-phosphate 1-dehydrogenase: ECU08_1850. Alternatively: beta-D-Glucose 6-phosphate + NAD+ <=> D-Glucono-1,5-lactone 6-phosphate + NADH + H+ (R10907, EC 1.1.1.363). Catalysed by glucose-6-phosphate 1-dehydrogenase: ECU08_1850.
2. D-Glucono-1,5-lactone 6-phosphate <=> 6-Phospho-D-gluconate. D-Glucono-1,5-lactone 6-phosphate + H2O <=> 6-Phospho-D-gluconate (R02035, EC 3.1.1.31). Catalysed by 6-phosphogluconolactonase: ECU04_0730.
3. 6-Phospho-D-gluconate <=> D-Ribulose 5-phosphate. 6-Phospho-D-gluconate + NADP+ <=> D-Ribulose 5-phosphate + CO2 + NADPH + H+ (R01528, EC 1.1.1.44). Catalysed by 6-phosphogluconate dehydrogenase: ECU05_0860. Alternatively: 6-Phospho-D-gluconate + NAD+ <=> D-Ribulose 5-phosphate + CO2 + NADH + H+ (R10221, EC 1.1.1.343). Catalysed by 6-phosphogluconate dehydrogenase: ECU05_0860.

Pentose phosphate pathway (Pentose phosphate cycle) (module M00004, partly present)
1. beta-D-Glucose 6-phosphate <=> D-Glucono-1,5-lactone 6-phosphate. Reaction R02736 (ECU08_1850), as in step 1 of module M00006. Alternatively: Reaction R10907 (ECU08_1850), as in step 1 of module M00006.
2. D-Glucono-1,5-lactone 6-phosphate <=> 6-Phospho-D-gluconate. Reaction R02035 (ECU04_0730), as in step 2 of module M00006.
3. 6-Phospho-D-gluconate <=> D-Ribulose 5-phosphate. Reaction R01528 (ECU05_0860), as in step 3 of module M00006. Alternatively: Reaction R10221 (ECU05_0860), as in step 3 of module M00006.
4. D-Ribulose 5-phosphate <=> D-Xylulose 5-phosphate (R01529, EC 5.1.3.1). Catalysed by ribulose-phosphate 3-epimerase: ECU06_1040.
5. From the product of step 3: D-Ribulose 5-phosphate <=> D-Ribose 5-phosphate. D-Ribose 5-phosphate <=> D-Ribulose 5-phosphate (R01056, EC 5.3.1.6). Catalysed by ribose 5-phosphate isomerase A: ECU10_0180.
6. D-Ribose 5-phosphate + D-Xylulose 5-phosphate <=> Sedoheptulose 7-phosphate + D-Glyceraldehyde 3-phosphate. Sedoheptulose 7-phosphate + D-Glyceraldehyde 3-phosphate <=> D-Ribose 5-phosphate + D-Xylulose 5-phosphate (R01641, EC 2.2.1.1). Catalysed by transketolase: ECU06_0120.
7. Sedoheptulose 7-phosphate + D-Glyceraldehyde 3-phosphate <=> D-Erythrose 4-phosphate + D-Fructose 6-phosphate. Reaction R08575. No gene is listed for this step.
8. D-Erythrose 4-phosphate + D-Xylulose 5-phosphate <=> D-Fructose 6-phosphate + D-Glyceraldehyde 3-phosphate. D-Fructose 6-phosphate + D-Glyceraldehyde 3-phosphate <=> D-Erythrose 4-phosphate + D-Xylulose 5-phosphate (R01067, EC 2.2.1.1). Catalysed by transketolase: ECU06_0120.
9. D-Fructose 6-phosphate <=> alpha-D-Glucose 6-phosphate. alpha-D-Glucose 6-phosphate <=> D-Fructose 6-phosphate (R13199, EC 5.3.1.9). Catalysed by glucose-6-phosphate isomerase: ECU05_0650.
10. alpha-D-Glucose 6-phosphate <=> beta-D-Glucose 6-phosphate (R02739, EC 5.3.1.9). Catalysed by glucose-6-phosphate isomerase: ECU05_0650.

Reductive pentose phosphate cycle (Calvin cycle) (module M00165, partly present)
1. CO2 + D-Ribulose 1,5-bisphosphate <=> 3-Phospho-D-glycerate. Reaction R00024. No gene is listed for this step.
2. 3-Phospho-D-glycerate <=> 3-Phospho-D-glyceroyl phosphate. ATP + 3-Phospho-D-glycerate <=> ADP + 3-Phospho-D-glyceroyl phosphate (R01512, EC 2.7.2.3). Catalysed by phosphoglycerate kinase: ECU05_0320.
3. 3-Phospho-D-glyceroyl phosphate <=> D-Glyceraldehyde 3-phosphate. D-Glyceraldehyde 3-phosphate + Orthophosphate + NAD+ <=> 3-Phospho-D-glyceroyl phosphate + NADH + H+ (R01061, EC 1.2.1.12). Catalysed by glyceraldehyde 3-phosphate dehydrogenase (phosphorylating): ECU07_0800.
4. D-Glyceraldehyde 3-phosphate <=> Glycerone phosphate (R01015, EC 5.3.1.1). Catalysed by triosephosphate isomerase (TIM): ECU11_0230.
5. D-Glyceraldehyde 3-phosphate + Glycerone phosphate <=> D-Fructose 1,6-bisphosphate. D-Fructose 1,6-bisphosphate <=> Glycerone phosphate + D-Glyceraldehyde 3-phosphate (R01068, EC 4.1.2.13). Catalysed by fructose-bisphosphate aldolase, class I: ECU01_0240.
6. D-Fructose 1,6-bisphosphate <=> D-Fructose 6-phosphate. Reaction R00762. No gene is listed for this step.
7. D-Fructose 6-phosphate + D-Glyceraldehyde 3-phosphate <=> D-Erythrose 4-phosphate + D-Xylulose 5-phosphate. Reaction R01067 (ECU06_0120), as in step 8 of module M00004.
8. D-Erythrose 4-phosphate + Glycerone phosphate <=> Sedoheptulose 1,7-bisphosphate. Sedoheptulose 1,7-bisphosphate <=> Glycerone phosphate + D-Erythrose 4-phosphate (R01829, EC 4.1.2.13). Catalysed by fructose-bisphosphate aldolase, class I: ECU01_0240.
9. From the product of step 7: D-Erythrose 4-phosphate + D-Fructose 6-phosphate <=> Sedoheptulose 7-phosphate + D-Glyceraldehyde 3-phosphate. Reaction R08575. No gene is listed for this step.
10. From the product of step 8: Sedoheptulose 1,7-bisphosphate <=> Sedoheptulose 7-phosphate. Reaction R01845. No gene is listed for this step.
11. Sedoheptulose 7-phosphate + D-Glyceraldehyde 3-phosphate <=> D-Ribose 5-phosphate + D-Xylulose 5-phosphate. Reaction R01641 (ECU06_0120), as in step 6 of module M00004.
12. D-Ribose 5-phosphate <=> D-Ribulose 5-phosphate. Reaction R01056 (ECU10_0180), as in step 5 of module M00004.
13. From the product of step 11: D-Xylulose 5-phosphate <=> D-Ribulose 5-phosphate. Reaction R01529 (ECU06_1040), as in step 4 of module M00004.
14. D-Ribulose 5-phosphate <=> D-Ribulose 1,5-bisphosphate. Reaction R01523. No gene is listed for this step.

Further reactions
Glycine <=> L-Serine. 5,10-Methylenetetrahydrofolate + Glycine + H2O <=> Tetrahydrofolate + L-Serine (R00945, EC 2.1.2.1). Catalysed by glycine hydroxymethyltransferase: ECU01_0190, ECU01_1420.
2-Phospho-D-glycerate <=> Phosphoenolpyruvate. 2-Phospho-D-glycerate <=> Phosphoenolpyruvate + H2O (R00658, EC 4.2.1.11). Catalysed by enolase 1/2/3: ECU10_1690.
Acetate <=> Acetyl-CoA. ATP + Acetate + CoA <=> AMP + Diphosphate + Acetyl-CoA (R00235, EC 6.2.1.1). Catalysed by acetyl-CoA synthetase: ECU05_0310.
D-Fructose 6-phosphate <=> D-Fructose 1,6-bisphosphate. ATP + D-Fructose 6-phosphate <=> ADP + D-Fructose 1,6-bisphosphate (R00756, EC 2.7.1.11). Catalysed by 6-phosphofructokinase 1: ECU03_0680.
Pyruvate <=> Phosphoenolpyruvate. ATP + Pyruvate <=> ADP + Phosphoenolpyruvate (R00200, EC 2.7.1.40). Catalysed by pyruvate kinase: ECU09_0640.
Pyruvate <=> Acetyl-CoA. Pyruvate + CoA + NAD+ <=> Acetyl-CoA + CO2 + NADH + H+ (R00209, EC 1.2.1.104). Catalysed by pyruvate dehydrogenase E1 component subunit alpha: ECU09_1040; pyruvate dehydrogenase E1 component subunit beta: ECU04_1160.
L-Glutamate <=> L-Glutamyl-tRNA(Glu). tRNA(Glu) + L-Glutamate + ATP <=> L-Glutamyl-tRNA(Glu) + Diphosphate + AMP (R05578, EC 6.1.1.17). Catalysed by glutamyl-tRNA synthetase: ECU02_1210.
L-Serine <=> 5,10-Methylenetetrahydromethanopterin. L-Serine + 5,6,7,8-Tetrahydromethanopterin <=> 5,10-Methylenetetrahydromethanopterin + Glycine + H2O (R09099, EC 2.1.2.1). Catalysed by glycine hydroxymethyltransferase: ECU01_0190, ECU01_1420.
2-Phospho-D-glycerate <=> 3-Phospho-D-glycerate (R01518, EC 5.4.2.12). Catalysed by 2,3-bisphosphoglycerate-independent phosphoglycerate mutase: ECU10_1060.
alpha-D-Glucose 6-phosphate <=> beta-D-Fructose 6-phosphate (R02740, EC 5.3.1.9). Catalysed by glucose-6-phosphate isomerase: ECU05_0650.
D-Glucose 1-phosphate <=> UDP-glucose. UTP + D-Glucose 1-phosphate <=> Diphosphate + UDP-glucose (R00289, EC 2.7.7.9). Catalysed by UTP--glucose-1-phosphate uridylyltransferase: ECU03_0280.
D-Fructose 1-phosphate <=> Glycerone phosphate. D-Fructose 1-phosphate <=> Glycerone phosphate + D-Glyceraldehyde (R02568, EC 4.1.2.13). Catalysed by fructose-bisphosphate aldolase, class I: ECU01_0240.
beta-D-Glucose <=> beta-D-Glucose 6-phosphate. ATP + beta-D-Glucose <=> ADP + beta-D-Glucose 6-phosphate (R01600, EC 2.7.1.1). Catalysed by hexokinase: ECU11_1540.
alpha-D-Glucose <=> alpha-D-Glucose 6-phosphate. ATP + alpha-D-Glucose <=> ADP + alpha-D-Glucose 6-phosphate (R01786, EC 2.7.1.1). Catalysed by hexokinase: ECU11_1540.
D-Glucose 1-phosphate <=> alpha-D-Glucose 6-phosphate (R00959, EC 5.4.2.2). Catalysed by phosphoglucomutase / phosphopentomutase: ECU03_0340.

Modules complete in this genome
Pentose phosphate pathway, oxidative phase, glucose-6P => ribulose-5P (M00006)
